One subsystem of AGORA2 Blautia torques ERR1203966, a genome-scale metabolic model of Blautia torques ERR1203966, version 2.01: 3 reactions.

reaction | equation | compartment | EC | gene rule | PMID
L-arabinose isomerase | L-arabinose ⇌ L-Ribulose | cytosol | 5.3.1.4 | - | -
L-ribulose-phosphate 4-epimerase | L-Ribulose 5-phosphate ⇌ D-xylulose 5-phosphate(2-) | cytosol | 5.1.3.4 | - | -
xylose isomerase | aldehydo-D-xylose ⇌ D-xylulose | cytosol | 5.3.1.5 | - | -

Subsystem: Pentose and glucuronate interconversions